One subsystem of genome-scale metabolic model for Pseudomonas aeruginosa PAO1 (medeirosfilho1/Integration-paeruginosa), a genome-scale metabolic model of Pseudomonas aeruginosa PAO1: 1187 reactions and 48 genes (part 8 of 26).

341. Lipid A GlcNI C3 C10:0(3-OH) hydrolysis
   H2O [periplasm] + Pseudomonas aeruginosa LPS - glycoform1||modified Lipid A|GlcNI-C2-C12:0-secondary-C12:0(2-OH)|GlcNI-C3-C10:0|GlcNII-C2prime-C12:0-secondary-C12:0|GlcNII-C3prime-C10:0-secondary-C16:0|no AraN [extracellular] → H+ [periplasm] + Pseudomonas aeruginosa LPS - glycoform1||modified Lipid A|GlcNI-C2-C12:0-secondary-C12:0(2-OH)|GlcNI-C3|GlcNII-C2prime-C12:0-secondary-C12:0|GlcNII-C3prime-C10:0-secondary-C16:0|no AraN [extracellular] + (R)-3-hydroxydecanoate [periplasm]
   Genes: pagL [PA4661]
   Note: PROTEIN_ASSOCIATION: PagL
PROTEIN_CLASS: 3.1.-.-
SOURCE: Curation
DGR: null
DGR_ERROR: null
KEGG: null
METACYC: null
BIGG: null
IMO1056: null
KEGG_PATHWAY: null
METACYC_PATHWAY: null
MODELSEED_PATHWAY: null
REFERENCES: null

342. Lipid A GlcNII C3-prime palmitoyltransferase (PG, outer leaflet of ourter membrane)
   Phosphatidylglycerol dihexadecanoyl [periplasm] + Pseudomonas aeruginosa LPS - glycoform1||modified Lipid A|GlcNI-C2-C12:0-secondary-C12:0(2-OH)|GlcNI-C3-C10:0|GlcNII-C2prime-C12:0-secondary-C12:0|GlcNII-C3prime-C10:0|no AraN [extracellular] → 2-Acyl-sn-glycero-3-phosphoglycerol hexadecanoyl [periplasm] + Pseudomonas aeruginosa LPS - glycoform1||modified Lipid A|GlcNI-C2-C12:0-secondary-C12:0(2-OH)|GlcNI-C3-C10:0|GlcNII-C2prime-C12:0-secondary-C12:0|GlcNII-C3prime-C10:0-secondary-C16:0|no AraN [extracellular]
   Genes: PA1343
   Note: PROTEIN_ASSOCIATION: PagP
PROTEIN_CLASS: 2.3.1.-
SOURCE: Curation
DGR: null
DGR_ERROR: null
KEGG: null
METACYC: null
BIGG: null
IMO1056: null
KEGG_PATHWAY: null
METACYC_PATHWAY: null
MODELSEED_PATHWAY: null
REFERENCES: null

343. Lipid A GlcNII C3-prime palmitoyltransferase (PC, outer leaflet of ourter membrane)
   Pseudomonas aeruginosa LPS - glycoform1||modified Lipid A|GlcNI-C2-C12:0-secondary-C12:0(2-OH)|GlcNI-C3-C10:0|GlcNII-C2prime-C12:0-secondary-C12:0|GlcNII-C3prime-C10:0|no AraN [extracellular] + 1,2-Dihexadecanoyl-sn-glycero-3-phosphocholine [periplasm] → Pseudomonas aeruginosa LPS - glycoform1||modified Lipid A|GlcNI-C2-C12:0-secondary-C12:0(2-OH)|GlcNI-C3-C10:0|GlcNII-C2prime-C12:0-secondary-C12:0|GlcNII-C3prime-C10:0-secondary-C16:0|no AraN [extracellular] + 2-Acyl-sn-glycero-3-phosphocholine hexadecanoyl [periplasm]
   Genes: PA1343
   Note: PROTEIN_ASSOCIATION: PagP
PROTEIN_CLASS: 2.3.1.-
SOURCE: Curation
DGR: null
DGR_ERROR: null
KEGG: null
METACYC: null
BIGG: null
IMO1056: null
KEGG_PATHWAY: null
METACYC_PATHWAY: null
MODELSEED_PATHWAY: null
REFERENCES: null

344. Lipid A GlcNII C3-prime palmitoyltransferase (PE, outer leaflet of ourter membrane)
   phosphatidylethanolamine dihexadecanoyl [periplasm] + Pseudomonas aeruginosa LPS - glycoform1||modified Lipid A|GlcNI-C2-C12:0-secondary-C12:0(2-OH)|GlcNI-C3-C10:0|GlcNII-C2prime-C12:0|GlcNII-C3prime-C10:0|GlcNII-C1prime-AraN [extracellular] → 2-Acyl-sn-glycero-3-phosphoethanolamine (n-C16:0) [periplasm] + Pseudomonas aeruginosa LPS - glycoform1||modified Lipid A|GlcNI-C2-C12:0-secondary-C12:0(2-OH)|GlcNI-C3-C10:0|GlcNII-C2prime-C12:0|GlcNII-C3prime-C10:0-secondary-C16:0|GlcNII-C1prime-AraN [extracellular]
   Genes: PA1343
   Note: PROTEIN_ASSOCIATION: PagP
PROTEIN_CLASS: 2.3.1.-
SOURCE: Curation
DGR: null
DGR_ERROR: null
KEGG: null
METACYC: null
BIGG: null
IMO1056: null
KEGG_PATHWAY: null
METACYC_PATHWAY: null
MODELSEED_PATHWAY: null
REFERENCES: null

345. Lipid A GlcNI C3 C10:0(3-OH) hydrolysis
   H2O [periplasm] + Pseudomonas aeruginosa LPS - glycoform1||modified Lipid A|GlcNI-C2-C12:0-secondary-C12:0(2-OH)|GlcNI-C3-C10:0|GlcNII-C2prime-C12:0|GlcNII-C3prime-C10:0-secondary-C16:0|GlcNII-C1prime-AraN [extracellular] → H+ [periplasm] + Pseudomonas aeruginosa LPS - glycoform1||modified Lipid A|GlcNI-C2-C12:0-secondary-C12:0(2-OH)|GlcNI-C3|GlcNII-C2prime-C12:0|GlcNII-C3prime-C10:0-secondary-C16:0|GlcNII-C1prime-AraN [extracellular] + (R)-3-hydroxydecanoate [periplasm]
   Genes: pagL [PA4661]
   Note: PROTEIN_ASSOCIATION: PagL
PROTEIN_CLASS: 3.1.-.-
SOURCE: Curation
DGR: null
DGR_ERROR: null
KEGG: null
METACYC: null
BIGG: null
IMO1056: null
KEGG_PATHWAY: null
METACYC_PATHWAY: null
MODELSEED_PATHWAY: null
REFERENCES: null

346. Lipid A GlcNII C3-prime palmitoyltransferase (PG, outer leaflet of ourter membrane)
   Phosphatidylglycerol dihexadecanoyl [periplasm] + Pseudomonas aeruginosa LPS - glycoform1||modified Lipid A|GlcNI-C2-C12:0-secondary-C12:0(2-OH)|GlcNI-C3-C10:0|GlcNII-C2prime-C12:0|GlcNII-C3prime-C10:0|GlcNII-C1prime-AraN [extracellular] → 2-Acyl-sn-glycero-3-phosphoglycerol hexadecanoyl [periplasm] + Pseudomonas aeruginosa LPS - glycoform1||modified Lipid A|GlcNI-C2-C12:0-secondary-C12:0(2-OH)|GlcNI-C3-C10:0|GlcNII-C2prime-C12:0|GlcNII-C3prime-C10:0-secondary-C16:0|GlcNII-C1prime-AraN [extracellular]
   Genes: PA1343
   Note: PROTEIN_ASSOCIATION: PagP
PROTEIN_CLASS: 2.3.1.-
SOURCE: Curation
DGR: null
DGR_ERROR: null
KEGG: null
METACYC: null
BIGG: null
IMO1056: null
KEGG_PATHWAY: null
METACYC_PATHWAY: null
MODELSEED_PATHWAY: null
REFERENCES: null

347. Lipid A GlcNII C3-prime palmitoyltransferase (PC, outer leaflet of ourter membrane)
   Pseudomonas aeruginosa LPS - glycoform1||modified Lipid A|GlcNI-C2-C12:0-secondary-C12:0(2-OH)|GlcNI-C3-C10:0|GlcNII-C2prime-C12:0|GlcNII-C3prime-C10:0|GlcNII-C1prime-AraN [extracellular] + 1,2-Dihexadecanoyl-sn-glycero-3-phosphocholine [periplasm] → Pseudomonas aeruginosa LPS - glycoform1||modified Lipid A|GlcNI-C2-C12:0-secondary-C12:0(2-OH)|GlcNI-C3-C10:0|GlcNII-C2prime-C12:0|GlcNII-C3prime-C10:0-secondary-C16:0|GlcNII-C1prime-AraN [extracellular] + 2-Acyl-sn-glycero-3-phosphocholine hexadecanoyl [periplasm]
   Genes: PA1343
   Note: PROTEIN_ASSOCIATION: PagP
PROTEIN_CLASS: 2.3.1.-
SOURCE: Curation
DGR: null
DGR_ERROR: null
KEGG: null
METACYC: null
BIGG: null
IMO1056: null
KEGG_PATHWAY: null
METACYC_PATHWAY: null
MODELSEED_PATHWAY: null
REFERENCES: null

348. Lipid A GlcNII C3-prime palmitoyltransferase (PE, outer leaflet of ourter membrane)
   phosphatidylethanolamine dihexadecanoyl [periplasm] + Pseudomonas aeruginosa LPS - glycoform1||modified Lipid A|GlcNI-C2-C12:0|GlcNI-C3-C10:0|GlcNII-C2prime-C12:0-secondary-C12:0(2-OH)|GlcNII-C3prime-C10:0|GlcNII-C1prime-AraN [extracellular] → 2-Acyl-sn-glycero-3-phosphoethanolamine (n-C16:0) [periplasm] + Pseudomonas aeruginosa LPS - glycoform1||modified Lipid A|GlcNI-C2-C12:0|GlcNI-C3-C10:0|GlcNII-C2prime-C12:0-secondary-C12:0(2-OH)|GlcNII-C3prime-C10:0-secondary-C16:0|GlcNII-C1prime-AraN [extracellular]
   Genes: PA1343
   Note: PROTEIN_ASSOCIATION: PagP
PROTEIN_CLASS: 2.3.1.-
SOURCE: Curation
DGR: null
DGR_ERROR: null
KEGG: null
METACYC: null
BIGG: null
IMO1056: null
KEGG_PATHWAY: null
METACYC_PATHWAY: null
MODELSEED_PATHWAY: null
REFERENCES: null

349. Lipid A GlcNI C3 C10:0(3-OH) hydrolysis
   H2O [periplasm] + Pseudomonas aeruginosa LPS - glycoform1||modified Lipid A|GlcNI-C2-C12:0|GlcNI-C3-C10:0|GlcNII-C2prime-C12:0-secondary-C12:0(2-OH)|GlcNII-C3prime-C10:0-secondary-C16:0|GlcNII-C1prime-AraN [extracellular] → H+ [periplasm] + Pseudomonas aeruginosa LPS - glycoform1||modified Lipid A|GlcNI-C2-C12:0|GlcNI-C3|GlcNII-C2prime-C12:0-secondary-C12:0(2-OH)|GlcNII-C3prime-C10:0-secondary-C16:0|GlcNII-C1prime-AraN [extracellular] + (R)-3-hydroxydecanoate [periplasm]
   Genes: pagL [PA4661]
   Note: PROTEIN_ASSOCIATION: PagL
PROTEIN_CLASS: 3.1.-.-
SOURCE: Curation
DGR: null
DGR_ERROR: null
KEGG: null
METACYC: null
BIGG: null
IMO1056: null
KEGG_PATHWAY: null
METACYC_PATHWAY: null
MODELSEED_PATHWAY: null
REFERENCES: null

350. Lipid A GlcNII C3-prime palmitoyltransferase (PG, outer leaflet of ourter membrane)
   Phosphatidylglycerol dihexadecanoyl [periplasm] + Pseudomonas aeruginosa LPS - glycoform1||modified Lipid A|GlcNI-C2-C12:0|GlcNI-C3-C10:0|GlcNII-C2prime-C12:0-secondary-C12:0(2-OH)|GlcNII-C3prime-C10:0|GlcNII-C1prime-AraN [extracellular] → 2-Acyl-sn-glycero-3-phosphoglycerol hexadecanoyl [periplasm] + Pseudomonas aeruginosa LPS - glycoform1||modified Lipid A|GlcNI-C2-C12:0|GlcNI-C3-C10:0|GlcNII-C2prime-C12:0-secondary-C12:0(2-OH)|GlcNII-C3prime-C10:0-secondary-C16:0|GlcNII-C1prime-AraN [extracellular]
   Genes: PA1343
   Note: PROTEIN_ASSOCIATION: PagP
PROTEIN_CLASS: 2.3.1.-
SOURCE: Curation
DGR: null
DGR_ERROR: null
KEGG: null
METACYC: null
BIGG: null
IMO1056: null
KEGG_PATHWAY: null
METACYC_PATHWAY: null
MODELSEED_PATHWAY: null
REFERENCES: null

351. Lipid A GlcNII C3-prime palmitoyltransferase (PC, outer leaflet of ourter membrane)
   Pseudomonas aeruginosa LPS - glycoform1||modified Lipid A|GlcNI-C2-C12:0|GlcNI-C3-C10:0|GlcNII-C2prime-C12:0-secondary-C12:0(2-OH)|GlcNII-C3prime-C10:0|GlcNII-C1prime-AraN [extracellular] + 1,2-Dihexadecanoyl-sn-glycero-3-phosphocholine [periplasm] → Pseudomonas aeruginosa LPS - glycoform1||modified Lipid A|GlcNI-C2-C12:0|GlcNI-C3-C10:0|GlcNII-C2prime-C12:0-secondary-C12:0(2-OH)|GlcNII-C3prime-C10:0-secondary-C16:0|GlcNII-C1prime-AraN [extracellular] + 2-Acyl-sn-glycero-3-phosphocholine hexadecanoyl [periplasm]
   Genes: PA1343
   Note: PROTEIN_ASSOCIATION: PagP
PROTEIN_CLASS: 2.3.1.-
SOURCE: Curation
DGR: null
DGR_ERROR: null
KEGG: null
METACYC: null
BIGG: null
IMO1056: null
KEGG_PATHWAY: null
METACYC_PATHWAY: null
MODELSEED_PATHWAY: null
REFERENCES: null

352. Lipid A GlcNII C3-prime palmitoyltransferase (PE, outer leaflet of ourter membrane)
   phosphatidylethanolamine dihexadecanoyl [periplasm] + Pseudomonas aeruginosa LPS - glycoform1||modified Lipid A|GlcNI-C2-C12:0|GlcNI-C3-C10:0|GlcNII-C2prime-C12:0-secondary-C12:0|GlcNII-C3prime-C10:0|GlcNI-C1-AraN [extracellular] → 2-Acyl-sn-glycero-3-phosphoethanolamine (n-C16:0) [periplasm] + Pseudomonas aeruginosa LPS - glycoform1||modified Lipid A|GlcNI-C2-C12:0|GlcNI-C3-C10:0|GlcNII-C2prime-C12:0-secondary-C12:0|GlcNII-C3prime-C10:0-secondary-C16:0|GlcNI-C1-AraN [extracellular]
   Genes: PA1343
   Note: PROTEIN_ASSOCIATION: PagP
PROTEIN_CLASS: 2.3.1.-
SOURCE: Curation
DGR: null
DGR_ERROR: null
KEGG: null
METACYC: null
BIGG: null
IMO1056: null
KEGG_PATHWAY: null
METACYC_PATHWAY: null
MODELSEED_PATHWAY: null
REFERENCES: null

353. Lipid A GlcNI C3 C10:0(3-OH) hydrolysis
   H2O [periplasm] + Pseudomonas aeruginosa LPS - glycoform1||modified Lipid A|GlcNI-C2-C12:0|GlcNI-C3-C10:0|GlcNII-C2prime-C12:0-secondary-C12:0|GlcNII-C3prime-C10:0-secondary-C16:0|GlcNI-C1-AraN [extracellular] → H+ [periplasm] + Pseudomonas aeruginosa LPS - glycoform1||modified Lipid A|GlcNI-C2-C12:0|GlcNI-C3|GlcNII-C2prime-C12:0-secondary-C12:0|GlcNII-C3prime-C10:0-secondary-C16:0|GlcNI-C1-AraN [extracellular] + (R)-3-hydroxydecanoate [periplasm]
   Genes: pagL [PA4661]
   Note: PROTEIN_ASSOCIATION: PagL
PROTEIN_CLASS: 3.1.-.-
SOURCE: Curation
DGR: null
DGR_ERROR: null
KEGG: null
METACYC: null
BIGG: null
IMO1056: null
KEGG_PATHWAY: null
METACYC_PATHWAY: null
MODELSEED_PATHWAY: null
REFERENCES: null

354. Lipid A GlcNII C3-prime palmitoyltransferase (PG, outer leaflet of ourter membrane)
   Phosphatidylglycerol dihexadecanoyl [periplasm] + Pseudomonas aeruginosa LPS - glycoform1||modified Lipid A|GlcNI-C2-C12:0|GlcNI-C3-C10:0|GlcNII-C2prime-C12:0-secondary-C12:0|GlcNII-C3prime-C10:0|GlcNI-C1-AraN [extracellular] → 2-Acyl-sn-glycero-3-phosphoglycerol hexadecanoyl [periplasm] + Pseudomonas aeruginosa LPS - glycoform1||modified Lipid A|GlcNI-C2-C12:0|GlcNI-C3-C10:0|GlcNII-C2prime-C12:0-secondary-C12:0|GlcNII-C3prime-C10:0-secondary-C16:0|GlcNI-C1-AraN [extracellular]
   Genes: PA1343
   Note: PROTEIN_ASSOCIATION: PagP
PROTEIN_CLASS: 2.3.1.-
SOURCE: Curation
DGR: null
DGR_ERROR: null
KEGG: null
METACYC: null
BIGG: null
IMO1056: null
KEGG_PATHWAY: null
METACYC_PATHWAY: null
MODELSEED_PATHWAY: null
REFERENCES: null

355. Lipid A GlcNII C3-prime palmitoyltransferase (PC, outer leaflet of ourter membrane)
   Pseudomonas aeruginosa LPS - glycoform1||modified Lipid A|GlcNI-C2-C12:0|GlcNI-C3-C10:0|GlcNII-C2prime-C12:0-secondary-C12:0|GlcNII-C3prime-C10:0|GlcNI-C1-AraN [extracellular] + 1,2-Dihexadecanoyl-sn-glycero-3-phosphocholine [periplasm] → Pseudomonas aeruginosa LPS - glycoform1||modified Lipid A|GlcNI-C2-C12:0|GlcNI-C3-C10:0|GlcNII-C2prime-C12:0-secondary-C12:0|GlcNII-C3prime-C10:0-secondary-C16:0|GlcNI-C1-AraN [extracellular] + 2-Acyl-sn-glycero-3-phosphocholine hexadecanoyl [periplasm]
   Genes: PA1343
   Note: PROTEIN_ASSOCIATION: PagP
PROTEIN_CLASS: 2.3.1.-
SOURCE: Curation
DGR: null
DGR_ERROR: null
KEGG: null
METACYC: null
BIGG: null
IMO1056: null
KEGG_PATHWAY: null
METACYC_PATHWAY: null
MODELSEED_PATHWAY: null
REFERENCES: null

356. Lipid A GlcNII C3-prime palmitoyltransferase (PE, outer leaflet of ourter membrane)
   phosphatidylethanolamine dihexadecanoyl [periplasm] + Pseudomonas aeruginosa LPS - glycoform1||modified Lipid A|GlcNI-C2-C12:0-secondary-C12:0(2-OH)|GlcNI-C3-C10:0|GlcNII-C2prime-C12:0-secondary-C12:0(2-OH)|GlcNII-C3prime-C10:0|GlcNI-C1-AraN [extracellular] → 2-Acyl-sn-glycero-3-phosphoethanolamine (n-C16:0) [periplasm] + Pseudomonas aeruginosa LPS - glycoform1||modified Lipid A|GlcNI-C2-C12:0-secondary-C12:0(2-OH)|GlcNI-C3-C10:0|GlcNII-C2prime-C12:0-secondary-C12:0(2-OH)|GlcNII-C3prime-C10:0-secondary-C16:0|GlcNI-C1-AraN [extracellular]
   Genes: PA1343
   Note: PROTEIN_ASSOCIATION: PagP
PROTEIN_CLASS: 2.3.1.-
SOURCE: Curation
DGR: null
DGR_ERROR: null
KEGG: null
METACYC: null
BIGG: null
IMO1056: null
KEGG_PATHWAY: null
METACYC_PATHWAY: null
MODELSEED_PATHWAY: null
REFERENCES: null

357. Lipid A GlcNI C3 C10:0(3-OH) hydrolysis
   H2O [periplasm] + Pseudomonas aeruginosa LPS - glycoform1||modified Lipid A|GlcNI-C2-C12:0-secondary-C12:0(2-OH)|GlcNI-C3-C10:0|GlcNII-C2prime-C12:0-secondary-C12:0(2-OH)|GlcNII-C3prime-C10:0-secondary-C16:0|GlcNI-C1-AraN [extracellular] → H+ [periplasm] + Pseudomonas aeruginosa LPS - glycoform1||modified Lipid A|GlcNI-C2-C12:0-secondary-C12:0(2-OH)|GlcNI-C3|GlcNII-C2prime-C12:0-secondary-C12:0(2-OH)|GlcNII-C3prime-C10:0-secondary-C16:0|GlcNI-C1-AraN [extracellular] + (R)-3-hydroxydecanoate [periplasm]
   Genes: pagL [PA4661]
   Note: PROTEIN_ASSOCIATION: PagL
PROTEIN_CLASS: 3.1.-.-
SOURCE: Curation
DGR: null
DGR_ERROR: null
KEGG: null
METACYC: null
BIGG: null
IMO1056: null
KEGG_PATHWAY: null
METACYC_PATHWAY: null
MODELSEED_PATHWAY: null
REFERENCES: null

358. Lipid A GlcNII C3-prime palmitoyltransferase (PG, outer leaflet of ourter membrane)
   Phosphatidylglycerol dihexadecanoyl [periplasm] + Pseudomonas aeruginosa LPS - glycoform1||modified Lipid A|GlcNI-C2-C12:0-secondary-C12:0(2-OH)|GlcNI-C3-C10:0|GlcNII-C2prime-C12:0-secondary-C12:0(2-OH)|GlcNII-C3prime-C10:0|GlcNI-C1-AraN [extracellular] → 2-Acyl-sn-glycero-3-phosphoglycerol hexadecanoyl [periplasm] + Pseudomonas aeruginosa LPS - glycoform1||modified Lipid A|GlcNI-C2-C12:0-secondary-C12:0(2-OH)|GlcNI-C3-C10:0|GlcNII-C2prime-C12:0-secondary-C12:0(2-OH)|GlcNII-C3prime-C10:0-secondary-C16:0|GlcNI-C1-AraN [extracellular]
   Genes: PA1343
   Note: PROTEIN_ASSOCIATION: PagP
PROTEIN_CLASS: 2.3.1.-
SOURCE: Curation
DGR: null
DGR_ERROR: null
KEGG: null
METACYC: null
BIGG: null
IMO1056: null
KEGG_PATHWAY: null
METACYC_PATHWAY: null
MODELSEED_PATHWAY: null
REFERENCES: null

359. Lipid A GlcNII C3-prime palmitoyltransferase (PC, outer leaflet of ourter membrane)
   Pseudomonas aeruginosa LPS - glycoform1||modified Lipid A|GlcNI-C2-C12:0-secondary-C12:0(2-OH)|GlcNI-C3-C10:0|GlcNII-C2prime-C12:0-secondary-C12:0(2-OH)|GlcNII-C3prime-C10:0|GlcNI-C1-AraN [extracellular] + 1,2-Dihexadecanoyl-sn-glycero-3-phosphocholine [periplasm] → Pseudomonas aeruginosa LPS - glycoform1||modified Lipid A|GlcNI-C2-C12:0-secondary-C12:0(2-OH)|GlcNI-C3-C10:0|GlcNII-C2prime-C12:0-secondary-C12:0(2-OH)|GlcNII-C3prime-C10:0-secondary-C16:0|GlcNI-C1-AraN [extracellular] + 2-Acyl-sn-glycero-3-phosphocholine hexadecanoyl [periplasm]
   Genes: PA1343
   Note: PROTEIN_ASSOCIATION: PagP
PROTEIN_CLASS: 2.3.1.-
SOURCE: Curation
DGR: null
DGR_ERROR: null
KEGG: null
METACYC: null
BIGG: null
IMO1056: null
KEGG_PATHWAY: null
METACYC_PATHWAY: null
MODELSEED_PATHWAY: null
REFERENCES: null

360. Lipid A GlcNII C3-prime palmitoyltransferase (PE, outer leaflet of ourter membrane)
   phosphatidylethanolamine dihexadecanoyl [periplasm] + Pseudomonas aeruginosa LPS - glycoform1||modified Lipid A|GlcNI-C2-C12:0-secondary-C12:0|GlcNI-C3-C10:0|GlcNII-C2prime-C12:0-secondary-C12:0(2-OH)|GlcNII-C3prime-C10:0|no AraN [extracellular] → 2-Acyl-sn-glycero-3-phosphoethanolamine (n-C16:0) [periplasm] + Pseudomonas aeruginosa LPS - glycoform1||modified Lipid A|GlcNI-C2-C12:0-secondary-C12:0|GlcNI-C3-C10:0|GlcNII-C2prime-C12:0-secondary-C12:0(2-OH)|GlcNII-C3prime-C10:0-secondary-C16:0|no AraN [extracellular]
   Genes: PA1343
   Note: PROTEIN_ASSOCIATION: PagP
PROTEIN_CLASS: 2.3.1.-
SOURCE: Curation
DGR: null
DGR_ERROR: null
KEGG: null
METACYC: null
BIGG: null
IMO1056: null
KEGG_PATHWAY: null
METACYC_PATHWAY: null
MODELSEED_PATHWAY: null
REFERENCES: null

361. Lipid A GlcNI C3 C10:0(3-OH) hydrolysis
   H2O [periplasm] + Pseudomonas aeruginosa LPS - glycoform1||modified Lipid A|GlcNI-C2-C12:0-secondary-C12:0|GlcNI-C3-C10:0|GlcNII-C2prime-C12:0-secondary-C12:0(2-OH)|GlcNII-C3prime-C10:0-secondary-C16:0|no AraN [extracellular] → H+ [periplasm] + Pseudomonas aeruginosa LPS - glycoform1||modified Lipid A|GlcNI-C2-C12:0-secondary-C12:0|GlcNI-C3|GlcNII-C2prime-C12:0-secondary-C12:0(2-OH)|GlcNII-C3prime-C10:0-secondary-C16:0|no AraN [extracellular] + (R)-3-hydroxydecanoate [periplasm]
   Genes: pagL [PA4661]
   Note: PROTEIN_ASSOCIATION: PagL
PROTEIN_CLASS: 3.1.-.-
SOURCE: Curation
DGR: null
DGR_ERROR: null
KEGG: null
METACYC: null
BIGG: null
IMO1056: null
KEGG_PATHWAY: null
METACYC_PATHWAY: null
MODELSEED_PATHWAY: null
REFERENCES: null

362. Lipid A GlcNII C3-prime palmitoyltransferase (PG, outer leaflet of ourter membrane)
   Phosphatidylglycerol dihexadecanoyl [periplasm] + Pseudomonas aeruginosa LPS - glycoform1||modified Lipid A|GlcNI-C2-C12:0-secondary-C12:0|GlcNI-C3-C10:0|GlcNII-C2prime-C12:0-secondary-C12:0(2-OH)|GlcNII-C3prime-C10:0|no AraN [extracellular] → 2-Acyl-sn-glycero-3-phosphoglycerol hexadecanoyl [periplasm] + Pseudomonas aeruginosa LPS - glycoform1||modified Lipid A|GlcNI-C2-C12:0-secondary-C12:0|GlcNI-C3-C10:0|GlcNII-C2prime-C12:0-secondary-C12:0(2-OH)|GlcNII-C3prime-C10:0-secondary-C16:0|no AraN [extracellular]
   Genes: PA1343
   Note: PROTEIN_ASSOCIATION: PagP
PROTEIN_CLASS: 2.3.1.-
SOURCE: Curation
DGR: null
DGR_ERROR: null
KEGG: null
METACYC: null
BIGG: null
IMO1056: null
KEGG_PATHWAY: null
METACYC_PATHWAY: null
MODELSEED_PATHWAY: null
REFERENCES: null

363. Lipid A GlcNII C3-prime palmitoyltransferase (PC, outer leaflet of ourter membrane)
   Pseudomonas aeruginosa LPS - glycoform1||modified Lipid A|GlcNI-C2-C12:0-secondary-C12:0|GlcNI-C3-C10:0|GlcNII-C2prime-C12:0-secondary-C12:0(2-OH)|GlcNII-C3prime-C10:0|no AraN [extracellular] + 1,2-Dihexadecanoyl-sn-glycero-3-phosphocholine [periplasm] → Pseudomonas aeruginosa LPS - glycoform1||modified Lipid A|GlcNI-C2-C12:0-secondary-C12:0|GlcNI-C3-C10:0|GlcNII-C2prime-C12:0-secondary-C12:0(2-OH)|GlcNII-C3prime-C10:0-secondary-C16:0|no AraN [extracellular] + 2-Acyl-sn-glycero-3-phosphocholine hexadecanoyl [periplasm]
   Genes: PA1343
   Note: PROTEIN_ASSOCIATION: PagP
PROTEIN_CLASS: 2.3.1.-
SOURCE: Curation
DGR: null
DGR_ERROR: null
KEGG: null
METACYC: null
BIGG: null
IMO1056: null
KEGG_PATHWAY: null
METACYC_PATHWAY: null
MODELSEED_PATHWAY: null
REFERENCES: null

364. Lipid A GlcNII C3-prime palmitoyltransferase (PE, outer leaflet of ourter membrane)
   phosphatidylethanolamine dihexadecanoyl [periplasm] + Pseudomonas aeruginosa LPS - glycoform1||modified Lipid A|GlcNI-C2-C12:0-secondary-C12:0(2-OH)|GlcNI-C3-C10:0|GlcNII-C2prime-C12:0|GlcNII-C3prime-C10:0|no AraN [extracellular] → 2-Acyl-sn-glycero-3-phosphoethanolamine (n-C16:0) [periplasm] + Pseudomonas aeruginosa LPS - glycoform1||modified Lipid A|GlcNI-C2-C12:0-secondary-C12:0(2-OH)|GlcNI-C3-C10:0|GlcNII-C2prime-C12:0|GlcNII-C3prime-C10:0-secondary-C16:0|no AraN [extracellular]
   Genes: PA1343
   Note: PROTEIN_ASSOCIATION: PagP
PROTEIN_CLASS: 2.3.1.-
SOURCE: Curation
DGR: null
DGR_ERROR: null
KEGG: null
METACYC: null
BIGG: null
IMO1056: null
KEGG_PATHWAY: null
METACYC_PATHWAY: null
MODELSEED_PATHWAY: null
REFERENCES: null

365. Lipid A GlcNI C3 C10:0(3-OH) hydrolysis
   H2O [periplasm] + Pseudomonas aeruginosa LPS - glycoform1||modified Lipid A|GlcNI-C2-C12:0-secondary-C12:0(2-OH)|GlcNI-C3-C10:0|GlcNII-C2prime-C12:0|GlcNII-C3prime-C10:0-secondary-C16:0|no AraN [extracellular] → H+ [periplasm] + Pseudomonas aeruginosa LPS - glycoform1||modified Lipid A|GlcNI-C2-C12:0-secondary-C12:0(2-OH)|GlcNI-C3|GlcNII-C2prime-C12:0|GlcNII-C3prime-C10:0-secondary-C16:0|no AraN [extracellular] + (R)-3-hydroxydecanoate [periplasm]
   Genes: pagL [PA4661]
   Note: PROTEIN_ASSOCIATION: PagL
PROTEIN_CLASS: 3.1.-.-
SOURCE: Curation
DGR: null
DGR_ERROR: null
KEGG: null
METACYC: null
BIGG: null
IMO1056: null
KEGG_PATHWAY: null
METACYC_PATHWAY: null
MODELSEED_PATHWAY: null
REFERENCES: null

366. Lipid A GlcNII C3-prime palmitoyltransferase (PG, outer leaflet of ourter membrane)
   Phosphatidylglycerol dihexadecanoyl [periplasm] + Pseudomonas aeruginosa LPS - glycoform1||modified Lipid A|GlcNI-C2-C12:0-secondary-C12:0(2-OH)|GlcNI-C3-C10:0|GlcNII-C2prime-C12:0|GlcNII-C3prime-C10:0|no AraN [extracellular] → 2-Acyl-sn-glycero-3-phosphoglycerol hexadecanoyl [periplasm] + Pseudomonas aeruginosa LPS - glycoform1||modified Lipid A|GlcNI-C2-C12:0-secondary-C12:0(2-OH)|GlcNI-C3-C10:0|GlcNII-C2prime-C12:0|GlcNII-C3prime-C10:0-secondary-C16:0|no AraN [extracellular]
   Genes: PA1343
   Note: PROTEIN_ASSOCIATION: PagP
PROTEIN_CLASS: 2.3.1.-
SOURCE: Curation
DGR: null
DGR_ERROR: null
KEGG: null
METACYC: null
BIGG: null
IMO1056: null
KEGG_PATHWAY: null
METACYC_PATHWAY: null
MODELSEED_PATHWAY: null
REFERENCES: null

367. Lipid A GlcNII C3-prime palmitoyltransferase (PC, outer leaflet of ourter membrane)
   Pseudomonas aeruginosa LPS - glycoform1||modified Lipid A|GlcNI-C2-C12:0-secondary-C12:0(2-OH)|GlcNI-C3-C10:0|GlcNII-C2prime-C12:0|GlcNII-C3prime-C10:0|no AraN [extracellular] + 1,2-Dihexadecanoyl-sn-glycero-3-phosphocholine [periplasm] → Pseudomonas aeruginosa LPS - glycoform1||modified Lipid A|GlcNI-C2-C12:0-secondary-C12:0(2-OH)|GlcNI-C3-C10:0|GlcNII-C2prime-C12:0|GlcNII-C3prime-C10:0-secondary-C16:0|no AraN [extracellular] + 2-Acyl-sn-glycero-3-phosphocholine hexadecanoyl [periplasm]
   Genes: PA1343
   Note: PROTEIN_ASSOCIATION: PagP
PROTEIN_CLASS: 2.3.1.-
SOURCE: Curation
DGR: null
DGR_ERROR: null
KEGG: null
METACYC: null
BIGG: null
IMO1056: null
KEGG_PATHWAY: null
METACYC_PATHWAY: null
MODELSEED_PATHWAY: null
REFERENCES: null

368. Lipid A GlcNII C3-prime palmitoyltransferase (PE, outer leaflet of ourter membrane)
   phosphatidylethanolamine dihexadecanoyl [periplasm] + Pseudomonas aeruginosa LPS - glycoform1||modified Lipid A|GlcNI-C2-C12:0-secondary-C12:0|GlcNI-C3-C10:0|GlcNII-C2prime-C12:0-secondary-C12:0(2-OH)|GlcNII-C3prime-C10:0|GlcNII-C1prime-AraN [extracellular] → 2-Acyl-sn-glycero-3-phosphoethanolamine (n-C16:0) [periplasm] + Pseudomonas aeruginosa LPS - glycoform1||modified Lipid A|GlcNI-C2-C12:0-secondary-C12:0|GlcNI-C3-C10:0|GlcNII-C2prime-C12:0-secondary-C12:0(2-OH)|GlcNII-C3prime-C10:0-secondary-C16:0|GlcNII-C1prime-AraN [extracellular]
   Genes: PA1343
   Note: PROTEIN_ASSOCIATION: PagP
PROTEIN_CLASS: 2.3.1.-
SOURCE: Curation
DGR: null
DGR_ERROR: null
KEGG: null
METACYC: null
BIGG: null
IMO1056: null
KEGG_PATHWAY: null
METACYC_PATHWAY: null
MODELSEED_PATHWAY: null
REFERENCES: null

369. Lipid A GlcNI C3 C10:0(3-OH) hydrolysis
   H2O [periplasm] + Pseudomonas aeruginosa LPS - glycoform1||modified Lipid A|GlcNI-C2-C12:0-secondary-C12:0|GlcNI-C3-C10:0|GlcNII-C2prime-C12:0-secondary-C12:0(2-OH)|GlcNII-C3prime-C10:0-secondary-C16:0|GlcNII-C1prime-AraN [extracellular] → H+ [periplasm] + Pseudomonas aeruginosa LPS - glycoform1||modified Lipid A|GlcNI-C2-C12:0-secondary-C12:0|GlcNI-C3|GlcNII-C2prime-C12:0-secondary-C12:0(2-OH)|GlcNII-C3prime-C10:0-secondary-C16:0|GlcNII-C1prime-AraN [extracellular] + (R)-3-hydroxydecanoate [periplasm]
   Genes: pagL [PA4661]
   Note: PROTEIN_ASSOCIATION: PagL
PROTEIN_CLASS: 3.1.-.-
SOURCE: Curation
DGR: null
DGR_ERROR: null
KEGG: null
METACYC: null
BIGG: null
IMO1056: null
KEGG_PATHWAY: null
METACYC_PATHWAY: null
MODELSEED_PATHWAY: null
REFERENCES: null

370. Lipid A GlcNII C3-prime palmitoyltransferase (PG, outer leaflet of ourter membrane)
   Phosphatidylglycerol dihexadecanoyl [periplasm] + Pseudomonas aeruginosa LPS - glycoform1||modified Lipid A|GlcNI-C2-C12:0-secondary-C12:0|GlcNI-C3-C10:0|GlcNII-C2prime-C12:0-secondary-C12:0(2-OH)|GlcNII-C3prime-C10:0|GlcNII-C1prime-AraN [extracellular] → 2-Acyl-sn-glycero-3-phosphoglycerol hexadecanoyl [periplasm] + Pseudomonas aeruginosa LPS - glycoform1||modified Lipid A|GlcNI-C2-C12:0-secondary-C12:0|GlcNI-C3-C10:0|GlcNII-C2prime-C12:0-secondary-C12:0(2-OH)|GlcNII-C3prime-C10:0-secondary-C16:0|GlcNII-C1prime-AraN [extracellular]
   Genes: PA1343
   Note: PROTEIN_ASSOCIATION: PagP
PROTEIN_CLASS: 2.3.1.-
SOURCE: Curation
DGR: null
DGR_ERROR: null
KEGG: null
METACYC: null
BIGG: null
IMO1056: null
KEGG_PATHWAY: null
METACYC_PATHWAY: null
MODELSEED_PATHWAY: null
REFERENCES: null

371. Lipid A GlcNII C3-prime palmitoyltransferase (PC, outer leaflet of ourter membrane)
   Pseudomonas aeruginosa LPS - glycoform1||modified Lipid A|GlcNI-C2-C12:0-secondary-C12:0|GlcNI-C3-C10:0|GlcNII-C2prime-C12:0-secondary-C12:0(2-OH)|GlcNII-C3prime-C10:0|GlcNII-C1prime-AraN [extracellular] + 1,2-Dihexadecanoyl-sn-glycero-3-phosphocholine [periplasm] → Pseudomonas aeruginosa LPS - glycoform1||modified Lipid A|GlcNI-C2-C12:0-secondary-C12:0|GlcNI-C3-C10:0|GlcNII-C2prime-C12:0-secondary-C12:0(2-OH)|GlcNII-C3prime-C10:0-secondary-C16:0|GlcNII-C1prime-AraN [extracellular] + 2-Acyl-sn-glycero-3-phosphocholine hexadecanoyl [periplasm]
   Genes: PA1343
   Note: PROTEIN_ASSOCIATION: PagP
PROTEIN_CLASS: 2.3.1.-
SOURCE: Curation
DGR: null
DGR_ERROR: null
KEGG: null
METACYC: null
BIGG: null
IMO1056: null
KEGG_PATHWAY: null
METACYC_PATHWAY: null
MODELSEED_PATHWAY: null
REFERENCES: null

372. Lipid A GlcNII C3-prime palmitoyltransferase (PE, outer leaflet of ourter membrane)
   phosphatidylethanolamine dihexadecanoyl [periplasm] + Pseudomonas aeruginosa LPS - glycoform1||modified Lipid A|GlcNI-C2-C12:0|GlcNI-C3-C10:0|GlcNII-C2prime-C12:0|GlcNII-C3prime-C10:0|GlcNII-C1prime-AraN [extracellular] → 2-Acyl-sn-glycero-3-phosphoethanolamine (n-C16:0) [periplasm] + Pseudomonas aeruginosa LPS - glycoform1||modified Lipid A|GlcNI-C2-C12:0|GlcNI-C3-C10:0|GlcNII-C2prime-C12:0|GlcNII-C3prime-C10:0-secondary-C16:0|GlcNII-C1prime-AraN [extracellular]
   Genes: PA1343
   Note: PROTEIN_ASSOCIATION: PagP
PROTEIN_CLASS: 2.3.1.-
SOURCE: Curation
DGR: null
DGR_ERROR: null
KEGG: null
METACYC: null
BIGG: null
IMO1056: null
KEGG_PATHWAY: null
METACYC_PATHWAY: null
MODELSEED_PATHWAY: null
REFERENCES: null

373. Lipid A GlcNI C3 C10:0(3-OH) hydrolysis
   H2O [periplasm] + Pseudomonas aeruginosa LPS - glycoform1||modified Lipid A|GlcNI-C2-C12:0|GlcNI-C3-C10:0|GlcNII-C2prime-C12:0|GlcNII-C3prime-C10:0-secondary-C16:0|GlcNII-C1prime-AraN [extracellular] → H+ [periplasm] + Pseudomonas aeruginosa LPS - glycoform1||modified Lipid A|GlcNI-C2-C12:0|GlcNI-C3|GlcNII-C2prime-C12:0|GlcNII-C3prime-C10:0-secondary-C16:0|GlcNII-C1prime-AraN [extracellular] + (R)-3-hydroxydecanoate [periplasm]
   Genes: pagL [PA4661]
   Note: PROTEIN_ASSOCIATION: PagL
PROTEIN_CLASS: 3.1.-.-
SOURCE: Curation
DGR: null
DGR_ERROR: null
KEGG: null
METACYC: null
BIGG: null
IMO1056: null
KEGG_PATHWAY: null
METACYC_PATHWAY: null
MODELSEED_PATHWAY: null
REFERENCES: null

374. Lipid A GlcNII C3-prime palmitoyltransferase (PG, outer leaflet of ourter membrane)
   Phosphatidylglycerol dihexadecanoyl [periplasm] + Pseudomonas aeruginosa LPS - glycoform1||modified Lipid A|GlcNI-C2-C12:0|GlcNI-C3-C10:0|GlcNII-C2prime-C12:0|GlcNII-C3prime-C10:0|GlcNII-C1prime-AraN [extracellular] → 2-Acyl-sn-glycero-3-phosphoglycerol hexadecanoyl [periplasm] + Pseudomonas aeruginosa LPS - glycoform1||modified Lipid A|GlcNI-C2-C12:0|GlcNI-C3-C10:0|GlcNII-C2prime-C12:0|GlcNII-C3prime-C10:0-secondary-C16:0|GlcNII-C1prime-AraN [extracellular]
   Genes: PA1343
   Note: PROTEIN_ASSOCIATION: PagP
PROTEIN_CLASS: 2.3.1.-
SOURCE: Curation
DGR: null
DGR_ERROR: null
KEGG: null
METACYC: null
BIGG: null
IMO1056: null
KEGG_PATHWAY: null
METACYC_PATHWAY: null
MODELSEED_PATHWAY: null
REFERENCES: null

375. Lipid A GlcNII C3-prime palmitoyltransferase (PC, outer leaflet of ourter membrane)
   Pseudomonas aeruginosa LPS - glycoform1||modified Lipid A|GlcNI-C2-C12:0|GlcNI-C3-C10:0|GlcNII-C2prime-C12:0|GlcNII-C3prime-C10:0|GlcNII-C1prime-AraN [extracellular] + 1,2-Dihexadecanoyl-sn-glycero-3-phosphocholine [periplasm] → Pseudomonas aeruginosa LPS - glycoform1||modified Lipid A|GlcNI-C2-C12:0|GlcNI-C3-C10:0|GlcNII-C2prime-C12:0|GlcNII-C3prime-C10:0-secondary-C16:0|GlcNII-C1prime-AraN [extracellular] + 2-Acyl-sn-glycero-3-phosphocholine hexadecanoyl [periplasm]
   Genes: PA1343
   Note: PROTEIN_ASSOCIATION: PagP
PROTEIN_CLASS: 2.3.1.-
SOURCE: Curation
DGR: null
DGR_ERROR: null
KEGG: null
METACYC: null
BIGG: null
IMO1056: null
KEGG_PATHWAY: null
METACYC_PATHWAY: null
MODELSEED_PATHWAY: null
REFERENCES: null

376. Lipid A GlcNII C3-prime palmitoyltransferase (PE, outer leaflet of ourter membrane)
   phosphatidylethanolamine dihexadecanoyl [periplasm] + Pseudomonas aeruginosa LPS - glycoform1||modified Lipid A|GlcNI-C2-C12:0|GlcNI-C3-C10:0|GlcNII-C2prime-C12:0-secondary-C12:0|GlcNII-C3prime-C10:0|GlcNII-C1prime-AraN [extracellular] → 2-Acyl-sn-glycero-3-phosphoethanolamine (n-C16:0) [periplasm] + Pseudomonas aeruginosa LPS - glycoform1||modified Lipid A|GlcNI-C2-C12:0|GlcNI-C3-C10:0|GlcNII-C2prime-C12:0-secondary-C12:0|GlcNII-C3prime-C10:0-secondary-C16:0|GlcNII-C1prime-AraN [extracellular]
   Genes: PA1343
   Note: PROTEIN_ASSOCIATION: PagP
PROTEIN_CLASS: 2.3.1.-
SOURCE: Curation
DGR: null
DGR_ERROR: null
KEGG: null
METACYC: null
BIGG: null
IMO1056: null
KEGG_PATHWAY: null
METACYC_PATHWAY: null
MODELSEED_PATHWAY: null
REFERENCES: null

377. Lipid A GlcNI C3 C10:0(3-OH) hydrolysis
   H2O [periplasm] + Pseudomonas aeruginosa LPS - glycoform1||modified Lipid A|GlcNI-C2-C12:0|GlcNI-C3-C10:0|GlcNII-C2prime-C12:0-secondary-C12:0|GlcNII-C3prime-C10:0-secondary-C16:0|GlcNII-C1prime-AraN [extracellular] → H+ [periplasm] + Pseudomonas aeruginosa LPS - glycoform1||modified Lipid A|GlcNI-C2-C12:0|GlcNI-C3|GlcNII-C2prime-C12:0-secondary-C12:0|GlcNII-C3prime-C10:0-secondary-C16:0|GlcNII-C1prime-AraN [extracellular] + (R)-3-hydroxydecanoate [periplasm]
   Genes: pagL [PA4661]
   Note: PROTEIN_ASSOCIATION: PagL
PROTEIN_CLASS: 3.1.-.-
SOURCE: Curation
DGR: null
DGR_ERROR: null
KEGG: null
METACYC: null
BIGG: null
IMO1056: null
KEGG_PATHWAY: null
METACYC_PATHWAY: null
MODELSEED_PATHWAY: null
REFERENCES: null

378. Lipid A GlcNII C3-prime palmitoyltransferase (PG, outer leaflet of ourter membrane)
   Phosphatidylglycerol dihexadecanoyl [periplasm] + Pseudomonas aeruginosa LPS - glycoform1||modified Lipid A|GlcNI-C2-C12:0|GlcNI-C3-C10:0|GlcNII-C2prime-C12:0-secondary-C12:0|GlcNII-C3prime-C10:0|GlcNII-C1prime-AraN [extracellular] → 2-Acyl-sn-glycero-3-phosphoglycerol hexadecanoyl [periplasm] + Pseudomonas aeruginosa LPS - glycoform1||modified Lipid A|GlcNI-C2-C12:0|GlcNI-C3-C10:0|GlcNII-C2prime-C12:0-secondary-C12:0|GlcNII-C3prime-C10:0-secondary-C16:0|GlcNII-C1prime-AraN [extracellular]
   Genes: PA1343
   Note: PROTEIN_ASSOCIATION: PagP
PROTEIN_CLASS: 2.3.1.-
SOURCE: Curation
DGR: null
DGR_ERROR: null
KEGG: null
METACYC: null
BIGG: null
IMO1056: null
KEGG_PATHWAY: null
METACYC_PATHWAY: null
MODELSEED_PATHWAY: null
REFERENCES: null

379. Lipid A GlcNII C3-prime palmitoyltransferase (PC, outer leaflet of ourter membrane)
   Pseudomonas aeruginosa LPS - glycoform1||modified Lipid A|GlcNI-C2-C12:0|GlcNI-C3-C10:0|GlcNII-C2prime-C12:0-secondary-C12:0|GlcNII-C3prime-C10:0|GlcNII-C1prime-AraN [extracellular] + 1,2-Dihexadecanoyl-sn-glycero-3-phosphocholine [periplasm] → Pseudomonas aeruginosa LPS - glycoform1||modified Lipid A|GlcNI-C2-C12:0|GlcNI-C3-C10:0|GlcNII-C2prime-C12:0-secondary-C12:0|GlcNII-C3prime-C10:0-secondary-C16:0|GlcNII-C1prime-AraN [extracellular] + 2-Acyl-sn-glycero-3-phosphocholine hexadecanoyl [periplasm]
   Genes: PA1343
   Note: PROTEIN_ASSOCIATION: PagP
PROTEIN_CLASS: 2.3.1.-
SOURCE: Curation
DGR: null
DGR_ERROR: null
KEGG: null
METACYC: null
BIGG: null
IMO1056: null
KEGG_PATHWAY: null
METACYC_PATHWAY: null
MODELSEED_PATHWAY: null
REFERENCES: null

380. Lipid A GlcNII C3-prime palmitoyltransferase (PE, outer leaflet of ourter membrane)
   phosphatidylethanolamine dihexadecanoyl [periplasm] + Pseudomonas aeruginosa LPS - glycoform1||modified Lipid A|GlcNI-C2-C12:0|GlcNI-C3-C10:0|GlcNII-C2prime-C12:0-secondary-C12:0|GlcNII-C3prime-C10:0|no AraN [extracellular] → 2-Acyl-sn-glycero-3-phosphoethanolamine (n-C16:0) [periplasm] + Pseudomonas aeruginosa LPS - glycoform1||modified Lipid A|GlcNI-C2-C12:0|GlcNI-C3-C10:0|GlcNII-C2prime-C12:0-secondary-C12:0|GlcNII-C3prime-C10:0-secondary-C16:0|no AraN [extracellular]
   Genes: PA1343
   Note: PROTEIN_ASSOCIATION: PagP
PROTEIN_CLASS: 2.3.1.-
SOURCE: Curation
DGR: null
DGR_ERROR: null
KEGG: null
METACYC: null
BIGG: null
IMO1056: null
KEGG_PATHWAY: null
METACYC_PATHWAY: null
MODELSEED_PATHWAY: null
REFERENCES: null

381. Lipid A GlcNI C3 C10:0(3-OH) hydrolysis
   H2O [periplasm] + Pseudomonas aeruginosa LPS - glycoform1||modified Lipid A|GlcNI-C2-C12:0|GlcNI-C3-C10:0|GlcNII-C2prime-C12:0-secondary-C12:0|GlcNII-C3prime-C10:0-secondary-C16:0|no AraN [extracellular] → H+ [periplasm] + Pseudomonas aeruginosa LPS - glycoform1||modified Lipid A|GlcNI-C2-C12:0|GlcNI-C3|GlcNII-C2prime-C12:0-secondary-C12:0|GlcNII-C3prime-C10:0-secondary-C16:0|no AraN [extracellular] + (R)-3-hydroxydecanoate [periplasm]
   Genes: pagL [PA4661]
   Note: PROTEIN_ASSOCIATION: PagL
PROTEIN_CLASS: 3.1.-.-
SOURCE: Curation
DGR: null
DGR_ERROR: null
KEGG: null
METACYC: null
BIGG: null
IMO1056: null
KEGG_PATHWAY: null
METACYC_PATHWAY: null
MODELSEED_PATHWAY: null
REFERENCES: null

382. Lipid A GlcNII C3-prime palmitoyltransferase (PG, outer leaflet of ourter membrane)
   Phosphatidylglycerol dihexadecanoyl [periplasm] + Pseudomonas aeruginosa LPS - glycoform1||modified Lipid A|GlcNI-C2-C12:0|GlcNI-C3-C10:0|GlcNII-C2prime-C12:0-secondary-C12:0|GlcNII-C3prime-C10:0|no AraN [extracellular] → 2-Acyl-sn-glycero-3-phosphoglycerol hexadecanoyl [periplasm] + Pseudomonas aeruginosa LPS - glycoform1||modified Lipid A|GlcNI-C2-C12:0|GlcNI-C3-C10:0|GlcNII-C2prime-C12:0-secondary-C12:0|GlcNII-C3prime-C10:0-secondary-C16:0|no AraN [extracellular]
   Genes: PA1343
   Note: PROTEIN_ASSOCIATION: PagP
PROTEIN_CLASS: 2.3.1.-
SOURCE: Curation
DGR: null
DGR_ERROR: null
KEGG: null
METACYC: null
BIGG: null
IMO1056: null
KEGG_PATHWAY: null
METACYC_PATHWAY: null
MODELSEED_PATHWAY: null
REFERENCES: null

383. Lipid A GlcNII C3-prime palmitoyltransferase (PC, outer leaflet of ourter membrane)
   Pseudomonas aeruginosa LPS - glycoform1||modified Lipid A|GlcNI-C2-C12:0|GlcNI-C3-C10:0|GlcNII-C2prime-C12:0-secondary-C12:0|GlcNII-C3prime-C10:0|no AraN [extracellular] + 1,2-Dihexadecanoyl-sn-glycero-3-phosphocholine [periplasm] → Pseudomonas aeruginosa LPS - glycoform1||modified Lipid A|GlcNI-C2-C12:0|GlcNI-C3-C10:0|GlcNII-C2prime-C12:0-secondary-C12:0|GlcNII-C3prime-C10:0-secondary-C16:0|no AraN [extracellular] + 2-Acyl-sn-glycero-3-phosphocholine hexadecanoyl [periplasm]
   Genes: PA1343
   Note: PROTEIN_ASSOCIATION: PagP
PROTEIN_CLASS: 2.3.1.-
SOURCE: Curation
DGR: null
DGR_ERROR: null
KEGG: null
METACYC: null
BIGG: null
IMO1056: null
KEGG_PATHWAY: null
METACYC_PATHWAY: null
MODELSEED_PATHWAY: null
REFERENCES: null

384. Lipid A GlcNII C3-prime palmitoyltransferase (PE, outer leaflet of ourter membrane)
   phosphatidylethanolamine dihexadecanoyl [periplasm] + Pseudomonas aeruginosa LPS - glycoform1||modified Lipid A|GlcNI-C2-C12:0-secondary-C12:0|GlcNI-C3-C10:0|GlcNII-C2prime-C12:0-secondary-C12:0|GlcNII-C3prime-C10:0|GlcNI-C1-AraN GlcNII-C1prime-AraN [extracellular] → 2-Acyl-sn-glycero-3-phosphoethanolamine (n-C16:0) [periplasm] + Pseudomonas aeruginosa LPS - glycoform1||modified Lipid A|GlcNI-C2-C12:0-secondary-C12:0|GlcNI-C3-C10:0|GlcNII-C2prime-C12:0-secondary-C12:0|GlcNII-C3prime-C10:0-secondary-C16:0|GlcNI-C1-AraN GlcNII-C1prime-AraN [extracellular]
   Genes: PA1343
   Note: PROTEIN_ASSOCIATION: PagP
PROTEIN_CLASS: 2.3.1.-
SOURCE: Curation
DGR: null
DGR_ERROR: null
KEGG: null
METACYC: null
BIGG: null
IMO1056: null
KEGG_PATHWAY: null
METACYC_PATHWAY: null
MODELSEED_PATHWAY: null
REFERENCES: null

385. Lipid A GlcNI C3 C10:0(3-OH) hydrolysis
   H2O [periplasm] + Pseudomonas aeruginosa LPS - glycoform1||modified Lipid A|GlcNI-C2-C12:0-secondary-C12:0|GlcNI-C3-C10:0|GlcNII-C2prime-C12:0-secondary-C12:0|GlcNII-C3prime-C10:0-secondary-C16:0|GlcNI-C1-AraN GlcNII-C1prime-AraN [extracellular] → H+ [periplasm] + Pseudomonas aeruginosa LPS - glycoform1||modified Lipid A|GlcNI-C2-C12:0-secondary-C12:0|GlcNI-C3|GlcNII-C2prime-C12:0-secondary-C12:0|GlcNII-C3prime-C10:0-secondary-C16:0|GlcNI-C1-AraN GlcNII-C1prime-AraN [extracellular] + (R)-3-hydroxydecanoate [periplasm]
   Genes: pagL [PA4661]
   Note: PROTEIN_ASSOCIATION: PagL
PROTEIN_CLASS: 3.1.-.-
SOURCE: Curation
DGR: null
DGR_ERROR: null
KEGG: null
METACYC: null
BIGG: null
IMO1056: null
KEGG_PATHWAY: null
METACYC_PATHWAY: null
MODELSEED_PATHWAY: null
REFERENCES: null

Subsystem: Lipopolysaccharide biosynthesis